Pathway: Mismatch repair - Burkholderia sp. KJ006
KEGG pathway buk03430
Organism: Burkholderia sp. KJ006 (Prokaryotes > Bacteria > Betaproteobacteria > Burkholderia)
Projected from a reference pathway through KEGG orthologs, so not all of it need apply to this organism.
Class: Genetic Information Processing > Replication and repair

Genes
MYA_1871: DNA mismatch repair protein MutS [K03555]
MYA_0673: DNA mismatch repair protein MutL [K03572]
MYA_1275: ATP-dependent DNA helicase UvrD/PcrA [K03657; EC 5.6.2.4]
MYA_2308: Exodeoxyribonuclease VII large subunit [K03601; EC 3.1.11.6]
MYA_4005: Exodeoxyribonuclease VII small subunit [K03602; EC 3.1.11.6]
MYA_1899: Single-stranded-DNA-specific exonuclease RecJ [K07462; EC 3.1.-.-]
MYA_2537: Single-stranded DNA-binding protein [K03111]
MYA_6057: Single-stranded DNA-binding protein [K03111]
MYA_2109: DNA polymerase III alpha subunit [K02337; EC 2.7.7.7]
MYA_0003: DNA polymerase III beta subunit [K02338; EC 2.7.7.7]
MYA_1618: DNA polymerase III subunits gamma and tau [K02343; EC 2.7.7.7]
MYA_0565: DNA polymerase III delta subunit [K02340; EC 2.7.7.7]
MYA_1684: DNA polymerase III delta prime subunit [K02341; EC 2.7.7.7]
MYA_1161: DNA polymerase III epsilon subunit [K02342; EC 2.7.7.7]
MYA_3505: DNA polymerase III alpha subunit [K02342; EC 2.7.7.7]
MYA_0896: DNA polymerase III epsilon subunit [K02342; EC 2.7.7.7]
MYA_2236: DNA polymerase III chi subunit [K02339; EC 2.7.7.7]
MYA_1809: DNA ligase [K01972; EC 6.5.1.2]
